698952.3 (emmamglass/Gardnerella_Pangenome): Aminoacyl-tRNA biosynthesis
Organism: Gardnerella vaginalis 0288E
19 reactions and 24 genes.
The model file names no subsystems; reactions are grouped by the subsystem or pathway that their identifiers have in BiGG, VMH, KEGG or MetaCyc, so a group may be only a fragment of its pathway.
The model names genes by KEGG entries, such as gvh:HMPREF9231_0829. These are probably homologs, not this organism's own genes.

reaction | equation | compartment | EC | gene rule | PMID
L-Leucine:tRNA(Leu) ligase (AMP-forming) | L-Leucine + tRNA(Leu) + ATP ⇌ L-Leucyl-tRNA + PPi + AMP + H+ | cytosol | 6.1.1.4 | gvh:HMPREF9231_0829 | -
L-Lysine:tRNALys ligase (AMP-forming) | tRNA(Lys) + ATP + L-Lysine ⇌ L-Lysyl-tRNA + PPi + AMP | cytosol | 6.1.1.6 | mul:MUL_1626 or gvg:HMPREF0421_20537 | -
L-Tyrosine:tRNA(Tyr) ligase (AMP-forming) | L-Tyrosine + tRNA(Tyr) + ATP ⇌ L-Tyrosyl-tRNA(Tyr) + PPi + AMP + H+ | cytosol | 6.1.1.1 | gvg:HMPREF0421_20590 | -
L-Serine:tRNA(Ser) ligase (AMP-forming) | tRNA(Ser) + ATP + L-Serine ⇌ L-Seryl-tRNA(Ser) + PPi + AMP + 2 H+ | cytosol | 6.1.1.11 | gvg:HMPREF0421_20415 | -
L-Cysteine:tRNA(Cys) ligase (AMP-forming) | tRNA(Cys) + ATP + L-Cysteine ⇌ L-Cysteinyl-tRNA(Cys) + PPi + AMP + H+ | cytosol | 6.1.1.16 | gvh:HMPREF9231_0399 | -
Aspartyl-tRNA synthetase | tRNA(Asp) + ATP + L-Aspartate ⇌ L-Aspartyl-tRNA(Asp) + PPi + AMP + H+ | cytosol | 6.1.1.12, 6.1.1.23 | gvg:HMPREF0421_20832 | -
L-Phenylalanine:tRNA(Ala) ligase (AMP-forming) | tRNA(Phe) + ATP + L-Phenylalanine ⇌ L-Phenylalanyl-tRNA(Phe) + PPi + AMP + H+ | cytosol | 6.1.1.20 | gvg:HMPREF0421_20584 or gvg:HMPREF0421_20586 or gva:HMPREF0424_0672 | -
L-Proline:tRNA(Pro) ligase (AMP-forming) | tRNA(Pro) + ATP + L-Proline ⇌ L-Prolyl-tRNA(Pro) + PPi + AMP + 2 H+ | cytosol | 6.1.1.15 | gvh:HMPREF9231_0633 | -
Histidyl-tRNA synthetase | L-Histidine + tRNA(His) + ATP ⇌ L-Histidyl-tRNA(His) + PPi + AMP + H+ | cytosol | 6.1.1.21 | gvh:HMPREF9231_0740 | -
L-Valine:tRNAVal ligase (AMP-forming) | tRNA(Val) + ATP + L-Valine ⇌ L-Valyl-tRNA(Val) + PPi + AMP + H+ | cytosol | 6.1.1.9 | gvh:HMPREF9231_0202 | -
Arginyl-tRNA synthetase | tRNA(Arg) + ATP + L-Arginine ⇌ L-Arginyl-tRNA + PPi + AMP + H+ | cytosol | 6.1.1.19 | gvh:HMPREF9231_0203 | -
Isoleucyl-tRNA synthetase | tRNA(Ile) + ATP + L-Isoleucine ⇌ L-Isoleucyl-tRNA(Ile) + PPi + AMP + H+ | cytosol | 6.1.1.5 | gvh:HMPREF9231_1070 | -
Alanine---Trna Ligase | ATP + L-Alanine + tRNA(Ala) ⇌ PPi + AMP + H+ + L-Alanyl-tRNA | cytosol | 6.1.1.7 | gvg:HMPREF0421_21093 | -
L-Methionine:tRNAMet ligase (AMP-forming) | tRNA(Met) + ATP + L-Methionine ⇌ PPi + AMP + H+ + L-Methionyl-tRNA | cytosol | 6.1.1.10 | gvg:HMPREF0421_20283 | -
L-Tryptophan -tRNA(Trp) ligase (AMP-forming) | L-Tryptophan + tRNA(Trp) + ATP ⇌ L-Tryptophanyl-tRNA(Trp) + PPi + AMP + H+ | cytosol | 6.1.1.2 | gvg:HMPREF0421_20153 | -
L-Threonine:tRNA(Thr) ligase (AMP-forming) | tRNA(Thr) + ATP + L-Threonine ⇌ L-Threonyl-tRNA(Thr) + PPi + AMP + 2 H+ | cytosol | 6.1.1.3 | gvh:HMPREF9231_0875 | -
Glycine:tRNA(Gly) ligase (AMP-forming) | tRNA(Gly) + ATP + Glycine ⇌ Glycyl-tRNA(Gly) + PPi + AMP + H+ | cytosol | 6.1.1.14 | gvg:HMPREF0421_20511 | -
Glu-Trna(Gln):L-Glutamine Amido-Ligase(Adp-Forming) | Glu-tRNA(Gln) + H2O + ATP + L-Glutamine ⇌ Gln-tRNA(Gln) + ADP + Phosphate + L-Glutamate + H+ | cytosol | 6.3.5.7 | gvg:HMPREF0421_20065 or gvh:HMPREF9231_1345 or gvh:HMPREF9231_1346 or nac:AQV86_03005 | -
Asp-tRNA(Asn):L-glutamine amido-ligase (ADP-forming) | Asn-tRNA(Asn) + ADP + Phosphate + L-Glutamate + 2 H+ ⇌ Asp-tRNA(Asn) + H2O + ATP + L-Glutamine | cytosol | 6.3.5.6 | gvg:HMPREF0421_20065 or gvh:HMPREF9231_1345 or gvh:HMPREF9231_1346 or nac:AQV86_03005 | -